BF_LR_Cellulose (itsamit/BovineGut): Exchange and demand reactions
Organism: an organism or community that the file does not name
114 reactions.

Boundary reactions, extracellular space, both ways: H+; Fumarate; Succinate; L-methionine R-oxide; Pb; L-alanylglycine; ala-L-Thr-L; ala-L-glu-L; Salicin; L-Proline; Na+; Cd2+; Cbl; GLUM; D-Fructose; H2O; L-Glutamate; Cu2+; D-Mannitol; chromate; Cys-Gly; NH3; Maltose; Nicotinamide ribonucleotide; Gly-Met; Phosphate; L-Methionine; Zn2+; ala-L-asp-L; Sucrose; Dulcose; Gly-Phe; Xylose; D-Methionine; N-Acetyl-D-glucosamine; Gly-Cys; Ursin; Gly-Gln; Riboflavin; L-Arabinose; Amylotriose; Sorbitol; Vitamin B12r; Mg; D-Mannose; Thyminose; Arsenate; Gly-Tyr; fe3; Co2+; L-Methionine S-oxide; Hg2+; Ala-Leu; gly-asp-L; D-Glucose; TRHL; D-Ribose; HYXN; gly-pro-L; Sulfate; Maltohexaose; Gly-Leu; BIOT; K+; O2; Vitamin B12; gly-glu-L; Ala-Gln; Uracil; Arsenite; met-L-ala-L; gly-asn-L; Ala-His; CO2; Menaquinone 7; Mn2+; ocdca; PAN; L-Isoleucine; L-Tryptophan; Spermidine; Ca2+; Thiamin; meso-2,6-Diaminopimelate; Folate; Cl-; Heme; N2; Glycine; Glycerol-3-phosphate; L-Arginine; Ornithine; Glycerol; D-Serine; L-Serine; XAN; Allantoin; D-Alanine; Cytosine; L-Lysine; CELB; CoA; Oxidized glutathione; L-Valine; L-Tyrosine; H2S.
Boundary reactions, c0bf, both ways: 4-5-dihydroxy-2-3-pentanedione; glycogen(n-1).
Boundary reactions, extracellular space, leaves the system: Butyrate; Cellulose; Cellulose.
Boundary reactions, c0lr, both ways: 4-5-dihydroxy-2-3-pentanedione; glycogen(n-1).
Boundary reactions, cytosol, leaves the system: Biomass.